Klebsiella_aerogenes_MODEL (pavan-kumar-s/community_modelling): Transport, Outer Membrane Porin
Organism: Klebsiella aerogenes
7 reactions and 10 genes.
The model file names no subsystems; reactions are grouped by the subsystem or pathway that their identifiers have in BiGG, VMH, KEGG or MetaCyc, so a group may be only a fragment of its pathway.

1. hydrogen transport via diffusion (extracellular to periplasm) (rxn08691_c0)
   H2 [cytosol] ⇌ H2 [extracellular space]
   MetaNetX MNXR100495

2. H2Ot5 (rxn05319_c0)
   H2O [extracellular space] ⇌ H2O [cytosol]
   Genes: Klebsiella_aerogenes.CDS.4134
   MetaNetX MNXR98641

3. NMN permease (periplasm) (rxn08995_c0)
   Nicotinamide ribonucleotide [extracellular space] ⇌ Nicotinamide ribonucleotide [cytosol]
   Genes: Klebsiella_aerogenes.CDS.3983
   MetaNetX MNXR101972

4. FE3t4 (rxn05292_c0)
   fe3 [extracellular space] → fe3 [cytosol]
   Genes: Klebsiella_aerogenes.CDS.4358 and Klebsiella_aerogenes.CDS.4357
   MetaNetX MNXR99522

5. L-proline transport via diffusion (extracellular to periplasm) (rxn09193_c0)
   L-Proline [cytosol] → L-Proline [extracellular space]
   Genes: Klebsiella_aerogenes.CDS.2908 and Klebsiella_aerogenes.CDS.3228 and Klebsiella_aerogenes.CDS.3297
   MetaNetX MNXR103213

6. chloride (Cl-1) transport via diffusion (extracellular to periplasm) (rxn08234_c0)
   Cl- [cytosol] ⇌ Cl- [extracellular space]
   Genes: (Klebsiella_aerogenes.CDS.4668 and Klebsiella_aerogenes.CDS.10) or (Klebsiella_aerogenes.CDS.4668 and Klebsiella_aerogenes.CDS.10)
   MetaNetX MNXR96797

7. Potassium uptake (rxn05206_c0), EC 1.A.1.-.-
   K+ [cytosol] → K+ [extracellular space]
   Genes: Klebsiella_aerogenes.CDS.4053
   MetaNetX MNXR100950